One subsystem of paer (cdanielmachado/carveme), a genome-scale metabolic model of Pseudomonas aeruginosa PAO1: 14 reactions and 21 genes.
The model file names no subsystems; reactions are grouped by the subsystem or pathway that their identifiers have in BiGG, VMH, KEGG or MetaCyc, so a group may be only a fragment of its pathway.

1. Oxoglutarate dehydrogenase (dihydrolipoamide S-succinyltransferase), EC 2.3.1.61
   CoA + S Succinyldihydrolipoamide => Succinyl-CoA + Dihydrolipoamide  (cytosol)
   Genes: sucB

2. Succinyl-CoA synthetase (ADP-forming), EC 6.2.1.5
   ATP + CoA + Succinate <=> ADP + Phosphate + Succinyl-CoA  (cytosol)
   Genes: sucC and sucD

3. FRD, EC 1.3.5.1
   FADH2 + Fumarate => FAD + Succinate  (cytosol)
   Genes: PA2298

4. Fumarase, EC 4.2.1.2
   Fumarate + H2O <=> L-Malate  (cytosol)
   Genes: fumC2 or PA4333 or fumC1

5. Malate dehydrogenase (ubiquinone 8 as acceptor)
   L-Malate + Ubiquinone-8 => Oxaloacetate + Ubiquinol-8  (cytosol)
   Genes: mqoA or mqoB

6. Citrate synthase, EC 2.3.3.3
   Acetyl-CoA + H2O + Oxaloacetate => Citrate + CoA + H+  (cytosol)
   Genes: gltA

7. Aconitase, EC 4.2.1.3
   Citrate <=> Isocitrate  (cytosol)
   Genes: acnA or acnB

8. Aconitase (half-reaction B, Isocitrate hydro-lyase), EC 4.2.1.3
   Cis-Aconitate + H2O <=> Isocitrate  (cytosol)
   Genes: acnA or acnB

9. Isocitrate dehydrogenase (NADP), EC 1.1.1.42
   Isocitrate + NADP+ <=> 2-Oxoglutarate + CO2 + NADPH  (cytosol)
   Genes: icd or idh

10. 2-Oxogluterate dehydrogenase, EC 2.3.1.61
   2-Oxoglutarate + CoA + NAD+ => CO2 + NADH + Succinyl-CoA  (cytosol)
   Genes: sucA and sucB and lpdG

11. Aconitase (half-reaction A, Citrate hydro-lyase), EC 4.2.1.3
   Citrate <=> Cis-Aconitate + H2O  (cytosol)
   Genes: acnA or acnB

12. Citrate lyase, EC 4.1.3.6
   Citrate => Acetate + Oxaloacetate  (cytosol)
   Genes: PA0883

13. Malate dehydrogenase (menaquinone 8 as acceptor)
   L-Malate + Menaquinone 8 => Menaquinol 8 + Oxaloacetate  (cytosol)
   Genes: mqoA

14. Succinate dehydrogenase, EC 1.3.5.1
   FADH2 + Fumarate => FAD + Succinate  (cytosol)
   Genes: sdhC and sdhD and sdhA and sdhB

Genes: acnA, acnB, sucB, sucA, lpdG, PA0883, gltA, PA2298, fumC2, PA4333, fumC1, icd, idh, mqoA, mqoB, sdhC, sdhD, sdhA, sdhB, sucC, sucD

Subsystem: Citric Acid Cycle